Phosphatidylethanolamine Biosynthesis PE(18:0/18:3(10,12,15)-OH(9)) (SMP0127232, PW128851)

Organism: Homo sapiens
Category: Metabolic

Description:
Phosphatidylethanolamines (PE) are a class of phospholipids that incorporate a phosphoric acid headgroup into a diacylglycerol backbone. They are the second most abundant phospholipid in eukaryotic cell membranes, and contrary to phosphatidylcholine, it is concentrated with phosphatidylserine in the cell membrane's inner leaflet. In Homo sapiens, there exist two phosphatidylethanolamine biosynthesis pathways. In the visualization, all enzymes that are dark green in colour are membrane-localized. The first pathway synthesizes phosphatidylethanolamine from ethanolamine via the Kennedy pathway. First, the cytosol-localized enzyme choline/ethanolamine kinase catalyzes the conversion of choline into phosphocholine. Second, choline-phosphate cytidylyltransferase, localized to the endoplasmic reticulum membrane, catalyzes the conversion of phosphocholine to CDP-choline. Last, choline/ethanolaminephosphotransferase catalyzes phosphatidylcholine biosynthesis from CDP-choline. It requires either magnesium or manganese ions as cofactors. Phosphatidylethanolamine is also synthesized from phosphatidylserine at the mitochondrial inner membrane by phosphatidylserine decarboxylase. Phosphatidylserine, itself, is synthesized using a base-exchange reaction with phosphatidylcholine. This reaction is catalyzed by phosphatidylserine synthase which is located in the endoplasmic reticulum membrane.

Reactions among these elements:
1. Ethanolamine + Adenosine triphosphate => O-Phosphoethanolamine + Adenosine diphosphate + Hydrogen Ion; enzyme: Choline/ethanolamine kinase (CHKA)
2. Cytidine triphosphate + O-Phosphoethanolamine => Pyrophosphate + CDP-ethanolamine; enzyme: Ethanolamine-phosphate cytidylyltransferase (PCYT2)

Proteins:
Choline/ethanolamine kinase (CHKB, Q9Y259); Ethanolamine-phosphate cytidylyltransferase (PCYT2, Q99447); PhosphatidylSerine SYnthase; Choline/EthanolaminePhosphoTransferase

Genes in the diagram:
CHKA, PTDSS1, PISD, CEPT1

Metabolites:
Adenosine diphosphate; Adenosine triphosphate; Carbon dioxide; CDP-ethanolamine; Choline; Cytidine monophosphate; Cytidine triphosphate; Ethanolamine; Hydrogen Ion; L-Serine; O-Phosphoethanolamine; Phosphatidylcholine; Pyrophosphate

References:
PMID 22791820, PMID 10893425, PMID 19915674, PMID 1618328, PMID 16554811, PMID 15489334, PMID 9083101, PMID 14702039